# Cardiolipin Biosynthesis CL(22:5(4Z,7Z,10Z,13Z,16Z)/18:0/20:5(5Z,8Z,11Z,14Z,17Z)/22:5(4Z,7Z,10Z,13Z,16Z)) (SMP0695611)

Organism: Rattus norvegicus
Category: Metabolite Pathway / Metabolic

## Summary
Cardiolipin (CL) is an important component of the inner mitochondrial membrane where it constitutes about 20% of the total lipid composition. It is essential for the optimal function of numerous enzymes that are involved in mitochondrial energy metabolism (Wikipedia). Cardiolipin biosynthesis occurs mainly in the mitochondria, but there also exists an alternative synthesis route for CDP-diacylglycerol that takes place in the endoplasmic reticulum. This second route may supplement this pathway. All membrane-localized enzymes are coloured dark green in the image. First, dihydroxyacetone phosphate (or glycerone phosphate) from glycolysis is used by the cytosolic enzyme glycerol-3-phosphate dehydrogenase [NAD(+)] to synthesize sn-glycerol 3-phosphate. Second, the mitochondrial outer membrane enzyme glycerol-3-phosphate acyltransferase esterifies an acyl-group to the sn-1 position of sn-glycerol 3-phosphate to form 1-acyl-sn-glycerol 3-phosphate (lysophosphatidic acid or LPA). Third, the enzyme 1-acyl-sn-glycerol-3-phosphate acyltransferase converts LPA into phosphatidic acid (PA or 1,2-diacyl-sn-glycerol 3-phosphate) by esterifying an acyl-group to the sn-2 position of the glycerol backbone. PA is then transferred to the inner mitochondrial membrane to continue cardiolipin synthesis. Fourth, magnesium-dependent phosphatidate cytidylyltransferase catalyzes the conversion of PA into CDP-diacylglycerol. Fifth, CDP-diacylglycerol--glycerol-3-phosphate 3-phosphatidyltransferase synthesizes phosphatidylglycerophosphate (PGP). Sixth, phosphatidylglycerophosphatase and protein-tyrosine phosphatase dephosphorylates PGP to form phosphatidylglycerol (PG). Last, cardiolipin synthase catalyzes the synthesis of cardiolipin by transferring a phosphatidyl group from a second CDP-diacylglycerol to PG. It requires a divalent metal cation cofactor.

## References
PMID 15057822, PMID 22673903, PMID 15489334, PMID 15632090